One subsystem of AGORA 1.03 Lysinibacillus fusiformis ZB2, a genome-scale metabolic model of Lysinibacillus fusiformis ZB2: 4 reactions and 3 genes.

1. Adenine Phosphoribosyltransferase, EC 2.4.2.7, 2.4.2.8
   Adenine + 5-Phospho-alpha-D-ribose 1-diphosphate => AMP + Diphosphate  (cytosol)
   Genes: g.25748.CDS.3351

2. Guanine Phosphoribosyltransferase, EC 2.4.2.22, 2.4.2.7, 2.4.2.8
   Guanine + 5-Phospho-alpha-D-ribose 1-diphosphate => GMP + Diphosphate  (cytosol)
   Genes: g.25748.CDS.3662

3. Hypoxanthine Phosphoribosyltransferase (Hypoxanthine), EC 2.4.2.8
   Hypoxanthine + 5-Phospho-alpha-D-ribose 1-diphosphate => IMP + Diphosphate  (cytosol)
   Genes: g.25748.CDS.3662

4. uracil phosphoribosyltransferase, EC 2.4.2.9
   5-Phospho-alpha-D-ribose 1-diphosphate + uracil => Diphosphate + UMP  (cytosol)
   Genes: (g.25748.CDS.3780) and (g.25748.CDS.3780)

Subsystem: Nucleotide salvage pathway